GCA_042849935.1 (dienerlab/2026_strain_course): putrescine degradation IV
Organism: an organism or community that the file does not name
4 reactions and 5 genes.

reaction | equation | compartment | EC | gene rule | PMID
rxn00653_c0: 3-aminopropanal:NAD+ oxidoreductase | 2 H+ + NADH + beta-Alanine <=> H2O + NAD + 3-Aminopropanal | cytosol | 1.2.1.3 | BAABZL010000001_1_3735 or BAABZL010000001_1_4025 or BAABZL010000001_1_5797 or BAABZL010000001_1_5798 | -
rxn01851_c0: 4-aminobutanal:NAD+ 1-oxidoreductase | H2O + NAD + 4-Aminobutanal => 2 H+ + NADH + GABA | cytosol | 1.2.1.3 | BAABZL010000001_1_3735 or BAABZL010000001_1_4025 or BAABZL010000001_1_5797 or BAABZL010000001_1_5798 | -
rxn05118_c0: rxn05118 | 4-Aminobutanal <=> H2O + 1-Pyrroline | cytosol | 2.6.1.82 | BAABZL010000001_1_4369 | -
rxn13788_c0: 1-pyrroline dehydrogenase | 2 H2O + NAD + 1-Pyrroline => 2 H+ + NADH + GABA | cytosol | 1.2.1.19 | BAABZL010000001_1_3735 or BAABZL010000001_1_5798 | -

Genes: BAABZL010000001_1_3735, BAABZL010000001_1_4025, BAABZL010000001_1_5797, BAABZL010000001_1_5798, BAABZL010000001_1_4369